AGORA2 Dietzia cinnamea NBRC 102147: Starch and sucrose metabolism
Organism: Dietzia cinnamea NBRC 102147
11 reactions and 7 genes.

1. maltose-6-phosphate hydrolase (MALT6PH), EC 3.2.1.122
   Water + Maltose 6-phosphate => D-Glucose 6-phosphate + D-glucose  (cytosol)

2. alpha,alpha-trehalose-phosphate synthase (UDP-forming) (TRE6PS), EC 2.4.1.15
   D-Glucose 6-phosphate + UDPglucose => proton + alpha,alpha-Trehalose 6-phosphate + UDP  (cytosol)
   Genes: DCI01S_RS11955

3. trehalose-phosphatase (TRE6PP), EC 3.1.3.12
   Water + alpha,alpha-Trehalose 6-phosphate => hydrogenphosphate + Trehalose  (cytosol)
   Genes: DCI01S_RS00435 or DCI01S_RS14710

4. maltose trehalose isomerase (MTI), EC 5.4.99.16
   Trehalose <=> Maltose  (cytosol)
   Genes: DCI01S_RS00315

5. Amylomaltase (maltotriose) (AMALT1), EC 2.4.1.25
   Maltose + maltotriose => D-glucose + Maltotetraose  (cytosol)
   Genes: DCI01S_RS11290

6. Maltose phosphorylase (MLTP4), EC 2.4.1.8
   Maltose + hydrogenphosphate <=> beta D-Glucose 1-phosphate + D-glucose  (cytosol)
   Genes: DCI01S_RS03450 and DCI01S_RS03450

7. alpha,alpha-Trehalose:orthophosphate beta-D-glucosyltransferase (TREGLUDR2), EC 2.4.1.64
   hydrogenphosphate + Trehalose <=> beta D-Glucose 1-phosphate + D-glucose  (cytosol)
   Genes: DCI01S_RS03450 and DCI01S_RS03450

8. Amylomaltase (maltotetraose) (AMALT2), EC 2.4.1.25
   Maltose + Maltotetraose => D-glucose + maltopentaose  (cytosol)
   Genes: DCI01S_RS11290

9. Amylomaltase (maltopentaose) (AMALT3), EC 2.4.1.25
   Maltose + maltopentaose => D-glucose + Maltohexaose  (cytosol)
   Genes: DCI01S_RS11290

10. Amylomaltase (maltohexaose) (AMALT4), EC 2.4.1.25
   Maltose + Maltohexaose => D-glucose + maltoheptaose  (cytosol)
   Genes: DCI01S_RS11290

11. Alpha-Glucosidase (MALT), EC 3.2.1.20
   Water + Maltose => 2 D-glucose  (cytosol)
   Genes: DCI01S_RS06490